Tryptophan metabolism in Saccharomyces cerevisiae S288C
Subsystem of The Consensus Genome-Scale Metabolic Model of Yeast (hongzhonglu/digital_cell_course), a genome-scale metabolic model of Saccharomyces cerevisiae S288C. It holds 14 reactions and 12 genes.

- H2O + indol-3-ylacetaldehyde + NAD → 2 H+ + indole-3-acetate + NADH in the mitochondrion. aldehyde dehydrogenase (indole-3-acetaldehyde, NAD) (EC 1.2.1.5), encoded by ALD4 [YOR374W]. KEGG R02678; MetaNetX MNXR95744.
- H2O + indol-3-ylacetaldehyde + NADP(+) → 2 H+ + indole-3-acetate + NADPH in the mitochondrion. aldehyde dehydrogenase (indole-3-acetaldehyde, NADP) (EC 1.2.1.5), encoded by ALD5 [YER073W] or ALD4 [YOR374W]. PMID 9675847. MetaNetX MNXR95746.
- H+ + indole-3-pyruvate → carbon dioxide + indol-3-ylacetaldehyde in the cytoplasm. indole-3-pyruvate decarboxylase (EC 4.1.1.-, 4.1.1.1, 4.1.1.43, 4.1.1.74), encoded by PDC6 [YGR087C] or PDC1 [YLR044C] or PDC5 [YLR134W]. PMID 12902239. KEGG R01974; MetaNetX MNXR100837.
- H2O + indol-3-ylacetaldehyde + NADP(+) → 2 H+ + indole-3-acetate + NADPH in the cytoplasm. aldehyde dehydrogenase (indole-3-acetaldehyde, NADP) (EC 1.2.1.4), encoded by ALD6 [YPL061W]. MetaNetX MNXR95746.
- H2O + indol-3-ylacetaldehyde + NAD → 2 H+ + indole-3-acetate + NADH in the cytoplasm. Indole-3-acetaldehyde:NAD+ oxidoreductase (EC 1.2.1.3), encoded by HFD1 [YMR110C]. KEGG R02678; MetaNetX MNXR95744. added after new annotation (PR #142)
- L-tryptophan + oxygen → N-formyl-L-kynurenine in the cytoplasm. L-tryptophan:oxygen 2,3-oxidoreductase (decyclizing) (EC 1.13.11.52), encoded by BNA2 [YJR078W]. PMID 12062417. KEGG R00678; MetaNetX MNXR104944.
- H2O + N-formyl-L-kynurenine → formate + H+ + L-kynurenine in the cytoplasm. N-formyl-L-kynurenine amidohydrolase (EC 3.5.1.9), encoded by BNA7 [YDR428C]. PMID 18205391. KEGG R01959; MetaNetX MNXR99596.
- H2O + L-kynurenine → anthranilate + H+ + L-alanine in the cytoplasm. kynureninase (EC 3.7.1.3), encoded by BNA5 [YLR231C]. PMID 12062417. KEGG R00987; MetaNetX MNXR100946.
- H+ + L-kynurenine + NADPH + oxygen → 3-hydroxy-L-kynurenine + H2O + NADP(+) in the cytoplasm. kynurenine 3-monooxygenase (EC 1.14.13.9), encoded by BNA4 [YBL098W]. PMID 12062417. KEGG R01960; MetaNetX MNXR100947.
- 3-hydroxy-L-kynurenine + H2O → 3-hydroxyanthranilate + H+ + L-alanine in the cytoplasm. 3-hydroxy-L-kynurenine hydrolase (EC 3.7.1.3), encoded by BNA5 [YLR231C]. KEGG R02668; MetaNetX MNXR100656. model.S(601,40) curated (PR #222)
- 3-hydroxyanthranilate + oxygen → 2-amino-3-carboxymuconate-6-semialdehyde in the cytoplasm. 3-hydroxyanthranilate 3,4-dioxygenase (EC 1.13.11.6), encoded by BNA1 [YJR025C]. PMID 9539135. KEGG R02665; MetaNetX MNXR94889. KEGG ID curated (PR #220) | model.S(601,42) curated (PR #222)
- 2-amino-3-carboxymuconate-6-semialdehyde → H+ + H2O + quinolinate in the cytoplasm. spontaneous 2-amino-3-carboxymuconate-6-semialdehyde to quinolinate, no gene assigned. PMID 18205391. KEGG R04293; MetaNetX MNXR103396. model.S(601,849) curated (PR #222)
- 2 H+ + NADPH + kynurenic acid → H2O + NADP(+) + quinaldic acid in the cytoplasm. spontaneous kynurenic acid to quinaldic acid, no gene assigned. PMID 18205391. KEGG R03687; MetaNetX MNXR108341. MetaNetX ID curated (PR #220) | KEGG ID curated (PR #220) | model.S(951,848) curated (PR #222) | model.S(955,848) curated (PR #222) | model.S(610,848) curated (PR #222) | model.S(601,848) curated (PR #222)
- H2O + NAD + 5-Hydroxyindoleacetaldehyde ⇌ 2 H+ + NADH + 5-Hydroxyindoleacetate in the cytoplasm. 5-Hydroxyindoleacetaldehyde:NAD+ oxidoreductase (EC 1.2.1.3), encoded by HFD1 [YMR110C]. KEGG R04903; MetaNetX MNXR109205. added after new annotation (PR #142) | model.S(601,3662) curated (PR #222)

Genes: BNA5, BNA1, ALD4, ALD6, ALD5, PDC6, PDC1, PDC5, BNA4, BNA2, BNA7, HFD1